# Biosynthesis of cofactors - Pseudomonas izuensis (part 2 of 2)
KEGG pathway piz01240
Organism: Pseudomonas izuensis (Prokaryotes > Bacteria > other Gammaproteobacteria > Pseudomonas)
Projected from a reference pathway through KEGG orthologs, so not all of it need apply to this organism.

[Coenzyme A biosynthesis, pantothenate => CoA (module M00120, complete in this genome)]
4. Pantetheine 4'-phosphate => Dephospho-CoA. ATP + Pantetheine 4'-phosphate <=> Diphosphate + Dephospho-CoA (R03035, EC 2.7.7.3). Catalysed by pantetheine-phosphate adenylyltransferase: coaD (LAB08_R57380).
5. Dephospho-CoA => CoA. ATP + Dephospho-CoA <=> ADP + CoA (R00130, EC 2.7.1.24). Catalysed by dephospho-CoA kinase: LAB08_R52240.

[Biotin biosynthesis, pimeloyl-ACP/CoA => biotin (module M00123, complete in this genome)]
1. Pimeloyl-[acyl-carrier protein] => 8-Amino-7-oxononanoate. Pimeloyl-[acyl-carrier protein] + L-Alanine <=> 8-Amino-7-oxononanoate + Acyl-carrier protein + CO2 (R10124, EC 2.3.1.47). Catalysed by 8-amino-7-oxononanoate synthase: bioF (LAB08_R55790).
2. New starting compound: Pimeloyl-CoA => 8-Amino-7-oxononanoate. Pimeloyl-CoA + L-Alanine <=> 8-Amino-7-oxononanoate + CoA + CO2 (R03210, EC 2.3.1.47). Catalysed by 8-amino-7-oxononanoate synthase: bioF.
3. 8-Amino-7-oxononanoate => 7,8-Diaminononanoate. S-Adenosyl-L-methionine + 8-Amino-7-oxononanoate <=> S-Adenosyl-4-methylthio-2-oxobutanoate + 7,8-Diaminononanoate (R03231, EC 2.6.1.62). Catalysed by adenosylmethionine---8-amino-7-oxononanoate aminotransferase: LAB08_R56780.
4. 7,8-Diaminononanoate => Dethiobiotin. ATP + 7,8-Diaminononanoate + CO2 <=> ADP + Orthophosphate + Dethiobiotin (R03182, EC 6.3.3.3). Catalysed by dethiobiotin synthetase: bioD (LAB08_R55760).
5. Dethiobiotin => Biotin. Dethiobiotin + Sulfur donor + 2 S-Adenosyl-L-methionine + 2 e- + 2 H+ <=> Biotin + 2 L-Methionine + 2 5'-Deoxyadenosine (R01078, EC 2.8.1.6). Catalysed by biotin synthase: bioB (LAB08_R55800).

[Molybdenum cofactor biosynthesis, GTP => molybdenum cofactor (module M00880, complete in this genome)]
1. GTP => (8S)-3',8-Cyclo-7,8-dihydroguanosine 5'-triphosphate. GTP + S-Adenosyl-L-methionine + Reduced acceptor <=> (8S)-3',8-Cyclo-7,8-dihydroguanosine 5'-triphosphate + 5'-Deoxyadenosine + L-Methionine + Acceptor (R09394, EC 4.1.99.22). Catalysed by GTP 3',8-cyclase: LAB08_R13880, moaA (LAB08_R33080).
2. (8S)-3',8-Cyclo-7,8-dihydroguanosine 5'-triphosphate => Precursor Z. (8S)-3',8-Cyclo-7,8-dihydroguanosine 5'-triphosphate + H2O <=> Precursor Z + Diphosphate (R11372, EC 4.6.1.17). Catalysed by cyclic pyranopterin monophosphate synthase: moaC (LAB08_R33140), moaC (LAB08_R50370).
3. Precursor Z => Molybdopterin. Precursor Z + 2 Thiocarboxy-[sulfur-carrier protein] <=> Molybdopterin + 2 Sulfur-carrier protein (R09395, EC 2.8.1.12). Catalysed by molybdopterin synthase catalytic subunit: moaE (LAB08_R33160), moaE (LAB08_R50350).
4. Molybdopterin => Adenylated molybdopterin. ATP + Molybdopterin <=> Diphosphate + Adenylated molybdopterin (R09726, EC 2.7.7.75). Catalysed by molybdopterin adenylyltransferase: moaB (LAB08_R33110), moaB (LAB08_R43090).
5. Adenylated molybdopterin => Molybdoenzyme molybdenum cofactor. Adenylated molybdopterin + Molybdate <=> Molybdoenzyme molybdenum cofactor + AMP + H2O (R09735, EC 2.10.1.1). Catalysed by molybdopterin molybdotransferase: LAB08_R33100, LAB08_R43080.

[Adenine ribonucleotide biosynthesis, IMP => ADP,ATP (module M00049, complete in this genome)]
1. IMP => N6-(1,2-Dicarboxyethyl)-AMP. GTP + IMP + L-Aspartate <=> GDP + Orthophosphate + N6-(1,2-Dicarboxyethyl)-AMP (R01135, EC 6.3.4.4). Catalysed by adenylosuccinate synthase: LAB08_R04850.
2. N6-(1,2-Dicarboxyethyl)-AMP => AMP. N6-(1,2-Dicarboxyethyl)-AMP <=> Fumarate + AMP (R01083, EC 4.3.2.2). Catalysed by adenylosuccinate lyase: purB (LAB08_R39370).
3. AMP => ADP. ATP + AMP <=> 2 ADP (R00127, EC 2.7.4.3). Catalysed by adenylate kinase: adk (LAB08_R10560).
4. ADP => ATP. ATP + NDP <=> ADP + Nucleoside triphosphate (R00331, EC 2.7.4.6). Catalysed by nucleoside-diphosphate kinase: ndk.

[Lipoic acid biosynthesis, plants and bacteria, octanoyl-ACP => dihydrolipoyl-E2/H (module M00881, complete in this genome)]
1. Octanoyl-[acp] => [Lipoyl-carrier protein E2]-N6-octanoyl-L-lysine. Octanoyl-[acp] + Lipoyl-carrier protein E2 <=> [Lipoyl-carrier protein E2]-N6-octanoyl-L-lysine + Acyl-carrier protein (R12427, EC 2.3.1.181). Catalysed by lipoyl(octanoyl) transferase: lipB (LAB08_R53700).
2. [Lipoyl-carrier protein E2]-N6-octanoyl-L-lysine => Enzyme N6-(dihydrolipoyl)lysine. [Lipoyl-carrier protein E2]-N6-octanoyl-L-lysine + [Fe-S] cluster scaffold protein carrying a [4Fe-4S]2+ cluster + 2 S-Adenosyl-L-methionine + 2 Reduced [2Fe-2S] ferredoxin + 8 H+ <=> Enzyme N6-(dihydrolipoyl)lysine + [Fe-S] cluster scaffold protein + 2 Hydrogen sulfide + 4 Fe2+ + 2 L-Methionine + 2 5'-Deoxyadenosine + 2 Oxidized [2Fe-2S] ferredoxin (R12423, EC 2.8.1.8). Catalysed by lipoyl synthase: lipA (LAB08_R53690).
3. From the substrate of step 1: Octanoyl-[acp] => [Glycine cleavage system H]-N6-octanoyl-L-lysine. Octanoyl-[acp] + Glycine cleavage system H <=> [Glycine cleavage system H]-N6-octanoyl-L-lysine + Acyl-carrier protein (R12428, EC 2.3.1.181). Catalysed by lipoyl(octanoyl) transferase: lipB.
4. [Glycine cleavage system H]-N6-octanoyl-L-lysine => Dihydrolipoylprotein. [Glycine cleavage system H]-N6-octanoyl-L-lysine + [Fe-S] cluster scaffold protein carrying a [4Fe-4S]2+ cluster + 2 S-Adenosyl-L-methionine + 2 Reduced [2Fe-2S] ferredoxin + 8 H+ <=> Dihydrolipoylprotein + [Fe-S] cluster scaffold protein + 2 Hydrogen sulfide + 4 Fe2+ + 2 L-Methionine + 2 5'-Deoxyadenosine + 2 Oxidized [2Fe-2S] ferredoxin (R12424, EC 2.8.1.8). Catalysed by lipoyl synthase: lipA.

[Glutathione biosynthesis, glutamate => glutathione (module M00118, complete in this genome)]
1. L-Glutamate => gamma-L-Glutamyl-L-cysteine. ATP + L-Glutamate + L-Cysteine <=> ADP + Orthophosphate + gamma-L-Glutamyl-L-cysteine (R00894, EC 6.3.2.2). Catalysed by glutamate---cysteine ligase: LAB08_R02260.
2. gamma-L-Glutamyl-L-cysteine => Glutathione. ATP + gamma-L-Glutamyl-L-cysteine + Glycine <=> ADP + Orthophosphate + Glutathione (R00497, EC 6.3.2.3). Catalysed by glutathione synthase: gshB (LAB08_R57000).

[Cobalamin biosynthesis, anaerobic, uroporphyrinogen III => sirohydrochlorin => cobyrinate a,c-diamide (module M00924, partly present)]
1. Uroporphyrinogen III => Precorrin 2. Reaction R03194 (cobA, LAB08_R58550), as in step 6 of module M00846.
2. Precorrin 2 => Sirohydrochlorin. Reaction R03947 (cobA), as in step 7 of module M00846.
3. Sirohydrochlorin => Cobalt-sirohydrochlorin. Reaction R05807. No gene is listed for this step.
4. Cobalt-sirohydrochlorin => Cobalt-factor III. Cobalt-sirohydrochlorin + S-Adenosyl-L-methionine <=> Cobalt-factor III + S-Adenosyl-L-homocysteine (R05808, EC 2.1.1.151). Catalysed by precorrin-2/cobalt-factor-2 C20-methyltransferase: LAB08_R05650.
5. Cobalt-factor III => Cobalt-precorrin 4. S-Adenosyl-L-methionine + Cobalt-factor III + Reduced acceptor <=> S-Adenosyl-L-homocysteine + Cobalt-precorrin 4 + Acceptor (R11580, EC 2.1.1.272). Catalysed by cobalt-precorrin 5A hydrolase / cobalt-factor III methyltransferase / precorrin-3B C17-methyltransferase: cobJ (LAB08_R05660).
6. Cobalt-precorrin 4 => Cobalt-precorrin 5A. Cobalt-precorrin 4 + S-Adenosyl-L-methionine <=> Cobalt-precorrin 5A + S-Adenosyl-L-homocysteine (R05810, EC 2.1.1.271). Catalysed by precorrin-4/cobalt-precorrin-4 C11-methyltransferase: cobM (LAB08_R24230).
7. Cobalt-precorrin 5A => Cobalt-precorrin 5B. Cobalt-precorrin 5A + H2O <=> Cobalt-precorrin 5B + Acetaldehyde (R07772, EC 3.7.1.12). Catalysed by cobalt-precorrin 5A hydrolase: LAB08_R24240; cobalt-precorrin 5A hydrolase / cobalt-factor III methyltransferase / precorrin-3B C17-methyltransferase: cobJ.
8. Cobalt-precorrin 5B => Cobalt-precorrin 6. Cobalt-precorrin 5B + S-Adenosyl-L-methionine <=> Cobalt-precorrin 6 + S-Adenosyl-L-homocysteine (R07773, EC 2.1.1.195). Catalysed by cobalt-precorrin-5B (C1)-methyltransferase: LAB08_R05610.
9. Cobalt-precorrin 6 => Cobalt-dihydro-precorrin 6. Cobalt-precorrin 6 + NADH + H+ <=> Cobalt-dihydro-precorrin 6 + NAD+ (R05812, EC 1.3.1.106). Catalysed by precorrin-6A/cobalt-precorrin-6A reductase: LAB08_R05600.
10. Cobalt-dihydro-precorrin 6 => Cobalt-precorrin 7. Cobalt-dihydro-precorrin 6 + S-Adenosyl-L-methionine <=> Cobalt-precorrin 7 + S-Adenosyl-L-homocysteine + CO2 (R07774, EC 2.1.1.196). Catalysed by precorrin-6B C5,15-methyltransferase / cobalt-precorrin-6B C5,C15-methyltransferase: cbiE (LAB08_R05620).
11. Cobalt-precorrin 7 => Cobalt-precorrin 8. Cobalt-precorrin 7 + S-Adenosyl-L-methionine <=> Cobalt-precorrin 8 + S-Adenosyl-L-homocysteine (R07775, EC 2.1.1.289). Catalysed by precorrin-6B C5,15-methyltransferase / cobalt-precorrin-6B C5,C15-methyltransferase: cbiE.
12. Cobalt-precorrin 8 <=> Cobyrinate (R05814, EC 5.4.99.60). Catalysed by precorrin-8X/cobalt-precorrin-8 methylmutase: LAB08_R05640.
13. Cobyrinate => Cob(II)yrinate a,c diamide. Cobyrinate + 2 L-Glutamine + 2 ATP + 2 H2O <=> Cob(II)yrinate a,c diamide + 2 L-Glutamate + 2 ADP + 2 Orthophosphate (R05815, EC 6.3.5.11). Catalysed by cobyrinic acid a,c-diamide synthase: LAB08_R44860.

[Cobalamin biosynthesis, aerobic, uroporphyrinogen III => precorrin 2 => cobyrinate a,c-diamide (module M00925, partly present)]
1. Uroporphyrinogen III => Precorrin 2. Reaction R03194 (cobA, LAB08_R58550), as in step 6 of module M00846.
2. Precorrin 2 => Precorrin 3A. S-Adenosyl-L-methionine + Precorrin 2 <=> S-Adenosyl-L-homocysteine + Precorrin 3A + H+ (R03948, EC 2.1.1.130). Catalysed by precorrin-2/cobalt-factor-2 C20-methyltransferase: LAB08_R05650.
3. Precorrin 3A => Precorrin 3B. Precorrin 3A + Oxygen + NADH + H+ <=> Precorrin 3B + NAD+ + H2O (R05217, EC 1.14.13.83). Catalysed by precorrin-3B synthase: cobG (LAB08_R05630).
4. Precorrin 3B => Precorrin 4. S-Adenosyl-L-methionine + Precorrin 3B <=> S-Adenosyl-L-homocysteine + Precorrin 4 (R05180, EC 2.1.1.131). Catalysed by cobalt-precorrin 5A hydrolase / cobalt-factor III methyltransferase / precorrin-3B C17-methyltransferase: cobJ.
5. Precorrin 4 => Precorrin 5. S-Adenosyl-L-methionine + Precorrin 4 <=> S-Adenosyl-L-homocysteine + Precorrin 5 (R05181, EC 2.1.1.133). Catalysed by precorrin-4/cobalt-precorrin-4 C11-methyltransferase: cobM.
6. Precorrin 5 => Precorrin 6X. Precorrin 6X + Acetate + S-Adenosyl-L-homocysteine <=> Precorrin 5 + S-Adenosyl-L-methionine + H2O (R05219, EC 2.1.1.152). Catalysed by precorrin-6A synthase: LAB08_R20170.
7. Precorrin 6X => Precorrin 6Y. Precorrin 6Y + NADP+ <=> Precorrin 6X + NADPH + H+ (R05150, EC 1.3.1.54). Catalysed by precorrin-6A/cobalt-precorrin-6A reductase: LAB08_R05600.
8. Precorrin 6Y => Precorrin 8X. 2 S-Adenosyl-L-methionine + Precorrin 6Y <=> 2 S-Adenosyl-L-homocysteine + Precorrin 8X + CO2 (R05149, EC 2.1.1.132). Catalysed by precorrin-6B C5,15-methyltransferase / cobalt-precorrin-6B C5,C15-methyltransferase: cbiE.
9. Precorrin 8X <=> Hydrogenobyrinate (R05177, EC 5.4.99.61). Catalysed by precorrin-8X/cobalt-precorrin-8 methylmutase: LAB08_R05640.
10. Hydrogenobyrinate => Hydrogenobyrinate a,c diamide. Hydrogenobyrinate + 2 L-Glutamine + 2 ATP + 2 H2O <=> Hydrogenobyrinate a,c diamide + 2 Orthophosphate + 2 L-Glutamate + 2 ADP (R05224, EC 6.3.5.9). Catalysed by cobyrinic acid a,c-diamide synthase: LAB08_R44860.
11. Hydrogenobyrinate a,c diamide => Cob(II)yrinate a,c diamide. Hydrogenobyrinate a,c diamide + Cobalt ion + ATP + H2O <=> Cob(II)yrinate a,c diamide + Orthophosphate + ADP + H+ (R05227, EC 6.6.1.2). Catalysed by cobaltochelatase CobN: cobN (LAB08_R24280).

[Thiamine biosynthesis, prokaryotes, AIR (+ DXP/glycine) => TMP/TPP (module M00895, partly present)]
1. Sulfur-carrier protein => Adenylyl-[sulfur-carrier protein]. Reaction R07459. No gene is listed for this step.
2. Adenylyl-[sulfur-carrier protein] => Thiocarboxy-[sulfur-carrier protein]. [Enzyme]-S-sulfanylcysteine + Adenylyl-[sulfur-carrier protein] + Reduced acceptor <=> AMP + Thiocarboxy-[sulfur-carrier protein] + [Enzyme]-cysteine + Acceptor (R07461, EC 2.8.1.4). Catalysed by tRNA uracil 4-sulfurtransferase: thiI (LAB08_R03090).
3. New starting compound: Glycine => Iminoglycine. Glycine + Oxygen <=> Iminoglycine + Hydrogen peroxide (R07463, EC 1.4.3.19). Catalysed by glycine oxidase: thiO (LAB08_R52520).
4. 1-Deoxy-D-xylulose 5-phosphate + Iminoglycine + Thiocarboxy-[sulfur-carrier protein] => 2-[(2R,5Z)-2-Carboxy-4-methylthiazol-5(2H)-ylidene]ethyl phosphate. 1-Deoxy-D-xylulose 5-phosphate + Iminoglycine + Thiocarboxy-[sulfur-carrier protein] <=> 2-[(2R,5Z)-2-Carboxy-4-methylthiazol-5(2H)-ylidene]ethyl phosphate + Sulfur-carrier protein + 2 H2O (R10247, EC 2.8.1.10). Catalysed by thiazole synthase: LAB08_R57200.
5. 2-[(2R,5Z)-2-Carboxy-4-methylthiazol-5(2H)-ylidene]ethyl phosphate => 2-(2-Carboxy-4-methylthiazol-5-yl)ethyl phosphate. Reaction R09977. No gene is listed for this step.
6. New starting compound: Aminoimidazole ribotide => 4-Amino-2-methyl-5-(phosphooxymethyl)pyrimidine. Aminoimidazole ribotide + S-Adenosyl-L-methionine <=> 4-Amino-2-methyl-5-(phosphooxymethyl)pyrimidine + 5'-Deoxyadenosine + L-Methionine + Formate + CO (R03472, EC 4.1.99.17). Catalysed by phosphomethylpyrimidine synthase: thiC (LAB08_R04510).
7. 4-Amino-2-methyl-5-(phosphooxymethyl)pyrimidine => 4-Amino-5-hydroxymethyl-2-methylpyrimidine diphosphate. ATP + 4-Amino-2-methyl-5-(phosphooxymethyl)pyrimidine <=> ADP + 4-Amino-5-hydroxymethyl-2-methylpyrimidine diphosphate (R04509, EC 2.7.4.7). Catalysed by hydroxymethylpyrimidine/phosphomethylpyrimidine kinase: LAB08_R53510.
8. 4-Amino-5-hydroxymethyl-2-methylpyrimidine diphosphate + 2-(2-Carboxy-4-methylthiazol-5-yl)ethyl phosphate => Thiamin monophosphate. 4-Amino-5-hydroxymethyl-2-methylpyrimidine diphosphate + 2-(2-Carboxy-4-methylthiazol-5-yl)ethyl phosphate <=> Thiamin monophosphate + Diphosphate + CO2 (R10712, EC 2.5.1.3). Catalysed by thiamine-phosphate pyrophosphorylase: LAB08_R53520.
9. Thiamin monophosphate => Thiamin diphosphate. ATP + Thiamin monophosphate <=> ADP + Thiamin diphosphate (R00617, EC 2.7.4.16). Catalysed by thiamine-monophosphate kinase: thiL (LAB08_R54170).

[De novo pyrimidine biosynthesis, glutamine (+ PRPP) => UMP (module M00051, partly present)]
1. L-Glutamine => Carbamoyl phosphate. 2 ATP + L-Glutamine + HCO3- + H2O <=> 2 ADP + Orthophosphate + L-Glutamate + Carbamoyl phosphate (R00575, EC 6.3.5.5). Catalysed by carbamoyl-phosphate synthase large subunit: carB (LAB08_R06930); carbamoyl-phosphate synthase small subunit: carA (LAB08_R06920).
2. Carbamoyl phosphate => N-Carbamoyl-L-aspartate. Carbamoyl phosphate + L-Aspartate <=> Orthophosphate + N-Carbamoyl-L-aspartate (R01397, EC 2.1.3.2). Catalysed by aspartate carbamoyltransferase catalytic subunit: LAB08_R57050.
3. N-Carbamoyl-L-aspartate => (S)-Dihydroorotate. (S)-Dihydroorotate + H2O <=> N-Carbamoyl-L-aspartate (R01993, EC 3.5.2.3). Catalysed by dihydroorotase: pyrC (LAB08_R49710), LAB08_R57060.
4. (S)-Dihydroorotate => Orotate. (S)-Dihydroorotate + Quinone <=> Orotate + Hydroquinone (R01868, EC 1.3.5.2). Catalysed by dihydroorotate dehydrogenase: LAB08_R16090.
5. Orotate + 5-Phospho-alpha-D-ribose 1-diphosphate => Orotidine 5'-phosphate. Orotidine 5'-phosphate + Diphosphate <=> Orotate + 5-Phospho-alpha-D-ribose 1-diphosphate (R01870, EC 2.4.2.10). Catalysed by orotate phosphoribosyltransferase: pyrE (LAB08_R59090).
6. Orotidine 5'-phosphate => UMP. Orotidine 5'-phosphate <=> UMP + CO2 (R00965, EC 4.1.1.23). Catalysed by orotidine-5'-phosphate decarboxylase: pyrF (LAB08_R13360).

[C1-unit interconversion, prokaryotes (module M00140, partly present)]
1. Tetrahydrofolate => 5,10-Methylenetetrahydrofolate. 5,10-Methylenetetrahydrofolate + Glycine + H2O <=> Tetrahydrofolate + L-Serine (R00945, EC 2.1.2.1). Catalysed by glycine hydroxymethyltransferase: LAB08_R38930, LAB08_R52870, LAB08_R56090.
2. 5,10-Methylenetetrahydrofolate <=> 5,10-Methenyltetrahydrofolate. 5,10-Methylenetetrahydrofolate + NADP+ <=> 5,10-Methenyltetrahydrofolate + NADPH (R01220, EC 1.5.1.5). Catalysed by methylenetetrahydrofolate dehydrogenase (NADP+) / methenyltetrahydrofolate cyclohydrolase: folD (LAB08_R40520).
3. 5,10-Methenyltetrahydrofolate <=> 10-Formyltetrahydrofolate. 5,10-Methenyltetrahydrofolate + H2O <=> 10-Formyltetrahydrofolate + H+ (R01655, EC 3.5.4.9). Catalysed by methylenetetrahydrofolate dehydrogenase (NADP+) / methenyltetrahydrofolate cyclohydrolase: folD.
4. 10-Formyltetrahydrofolate => Tetrahydrofolate. Reaction R00943. No gene is listed for this step.

[Further reactions]
  1,4-Dihydroxy-2-naphthoyl-CoA => 1,4-Dihydroxy-2-naphthoate. 1,4-Dihydroxy-2-naphthoyl-CoA + H2O <=> 1,4-Dihydroxy-2-naphthoate + CoA (R07262, EC 3.1.2.28). Catalysed by 1,4-dihydroxy-2-naphthoyl-CoA hydrolase: LAB08_R46620.
  Demethylmenaquinol => Menaquinol. Demethylmenaquinol + S-Adenosyl-L-methionine <=> Menaquinol + S-Adenosyl-L-homocysteine (R09736, EC 2.1.1.163). Catalysed by demethylmenaquinone methyltransferase / 2-methoxy-6-polyprenyl-1,4-benzoquinol methylase: ubiE.
  Coproporphyrin III => Fe-coproporphyrin III. Fe-coproporphyrin III + 2 H+ <=> Coproporphyrin III + Fe2+ (R11329, EC 4.99.1.9). Catalysed by protoporphyrin/coproporphyrin ferrochelatase: hemH.
  D-Glucose 1-phosphate => UDP-glucose. UTP + D-Glucose 1-phosphate <=> Diphosphate + UDP-glucose (R00289, EC 2.7.7.9). Catalysed by UTP--glucose-1-phosphate uridylyltransferase: galU (LAB08_R17210), galU (LAB08_R26630).
  UDP-glucose => UDP-glucuronate. UDP-glucose + H2O + 2 NAD+ <=> UDP-glucuronate + 2 NADH + 2 H+ (R00286, EC 1.1.1.22). Catalysed by UDPglucose 6-dehydrogenase: LAB08_R17300, LAB08_R27560.
  3-Aminopropanal => beta-Alanine. 3-Aminopropanal + NAD+ + H2O <=> beta-Alanine + NADH + H+ (R00904, EC 1.2.1.3). Catalysed by aldehyde dehydrogenase (NAD+): LAB08_R20710, LAB08_R23590, LAB08_R25290, LAB08_R27920, LAB08_R28060, LAB08_R36320.
  8-Amino-7-(carboxyamino)nonanoate => Dethiobiotin. 8-Amino-7-(carboxyamino)nonanoate + ATP <=> Dethiobiotin + ADP + Orthophosphate (R12934, EC 6.3.3.3). Catalysed by dethiobiotin synthetase: bioD.
  Chorismate => 4-Amino-4-deoxychorismate. Chorismate + L-Glutamine <=> 4-Amino-4-deoxychorismate + L-Glutamate (R01716, EC 2.6.1.85). Catalysed by para-aminobenzoate synthetase component I: pabB (LAB08_R15560).
  4-Amino-4-deoxychorismate => 4-Aminobenzoate. 4-Amino-4-deoxychorismate <=> 4-Aminobenzoate + Pyruvate (R05553, EC 4.1.3.38). Catalysed by 4-amino-4-deoxychorismate lyase: pabC (LAB08_R13810).
  Phylloquinone => Phylloquinol. Phylloquinone + NADH + H+ <=> Phylloquinol + NAD+ (R03816, EC 1.6.5.2). Catalysed by NAD(P)H dehydrogenase (quinone): LAB08_R27970; NAD(P)H dehydrogenase (quinone): LAB08_R19400, wrbA (LAB08_R36000), wrbA (LAB08_R46880); NAD(P)H dehydrogenase (quinone): LAB08_R34000.
  Heme => Heme O. Heme + H2O + trans,trans-Farnesyl diphosphate <=> Heme O + Diphosphate (R07411, EC 2.5.1.141). Catalysed by heme o synthase: LAB08_R00670, LAB08_R08580.
  Heme O => Heme A. Heme O + H2O + 2 Acceptor <=> Heme A + 2 Reduced acceptor (R07412, EC 1.17.99.9). Catalysed by heme a synthase: LAB08_R00680.
  GTP => 7,8-Dihydroneopterin 3'-triphosphate. GTP + H2O <=> 7,8-Dihydroneopterin 3'-triphosphate + Formate (R00424, EC 3.5.4.16). Catalysed by GTP cyclohydrolase IA: folE; GTP cyclohydrolase IB: LAB08_R60030.
  7,8-Dihydroneopterin 3'-triphosphate => 6-Pyruvoyltetrahydropterin. 7,8-Dihydroneopterin 3'-triphosphate <=> 6-Pyruvoyltetrahydropterin + Triphosphate (R04286, EC 4.2.3.12). Catalysed by 6-pyruvoyltetrahydropterin/6-carboxytetrahydropterin synthase: queD (LAB08_R41550).
  4-Methyl-5-(2-phosphooxyethyl)thiazole + 4-Amino-5-hydroxymethyl-2-methylpyrimidine diphosphate => Thiamin monophosphate. 4-Amino-5-hydroxymethyl-2-methylpyrimidine diphosphate + 4-Methyl-5-(2-phosphooxyethyl)thiazole <=> Diphosphate + Thiamin monophosphate (R03223, EC 2.5.1.3). Catalysed by thiamine-phosphate pyrophosphorylase: LAB08_R53520.
  Menaquinone => Menaquinol. Menaquinone + H+ + NADH <=> Menaquinol + NAD+ (R02964, EC 1.6.5.2). Catalysed by NAD(P)H dehydrogenase (quinone): LAB08_R27970; NAD(P)H dehydrogenase (quinone): LAB08_R19400, wrbA; NAD(P)H dehydrogenase (quinone): LAB08_R34000.
  NAD+ => NADP+. ATP + NAD+ <=> ADP + NADP+ (R00104, EC 2.7.1.23). Catalysed by NAD+ kinase: LAB08_R31750.
  Dihydrofolate <=> Folate. Dihydrofolate + NAD+ <=> Folate + NADH + H+ (R02235, EC 1.5.1.3). Catalysed by dihydrofolate reductase: LAB08_R57490.
  Folate => Tetrahydrofolate. Tetrahydrofolate + 2 NAD+ <=> Folate + 2 NADH + 2 H+ (R00937, EC 1.5.1.3). Catalysed by dihydrofolate reductase: LAB08_R57490.
  Tetrahydrofolate <=> THF-L-glutamate. ATP + Tetrahydrofolate + L-Glutamate <=> ADP + Orthophosphate + THF-L-glutamate (R00942, EC 6.3.2.17). Catalysed by dihydrofolate synthase / folylpolyglutamate synthase: folC.
  Folate => Tetrahydrofolate. Tetrahydrofolate + 2 NADP+ <=> Folate + 2 NADPH + 2 H+ (R00940, EC 1.5.1.3). Catalysed by dihydrofolate reductase: LAB08_R57490.
  Dihydrofolate <=> Folate. Dihydrofolate + NADP+ <=> Folate + NADPH + H+ (R02236, EC 1.5.1.3). Catalysed by dihydrofolate reductase: LAB08_R57490.
  UDP-glucuronate <=> UDP-D-galacturonate (R01385, EC 5.1.3.6). Catalysed by UDP-glucuronate 4-epimerase: LAB08_R17240, LAB08_R19980, LAB08_R41110.
  4-Amino-5-hydroxymethyl-2-methylpyrimidine => 4-Amino-2-methyl-5-(phosphooxymethyl)pyrimidine. ATP + 4-Amino-5-hydroxymethyl-2-methylpyrimidine <=> ADP + 4-Amino-2-methyl-5-(phosphooxymethyl)pyrimidine (R03471, EC 2.7.1.49). Catalysed by hydroxymethylpyrimidine/phosphomethylpyrimidine kinase: LAB08_R53510.
  Enzyme N6-(dihydrolipoyl)lysine <=> Enzyme N6-(lipoyl)lysine. Enzyme N6-(dihydrolipoyl)lysine + NAD+ <=> Enzyme N6-(lipoyl)lysine + NADH + H+ (R07618, EC 1.8.1.4). Catalysed by dihydrolipoyl dehydrogenase: lpdA (LAB08_R32670), lpdA (LAB08_R45120), lpdA (LAB08_R60120).
  Pyridoxal <=> Pyridoxal phosphate. ATP + Pyridoxal <=> ADP + Pyridoxal phosphate (R00174, EC 2.7.1.35). Catalysed by pyridoxine kinase: pdxY (LAB08_R59970).
  L-Methionine => S-Adenosyl-L-methionine. Orthophosphate + Diphosphate + S-Adenosyl-L-methionine <=> ATP + L-Methionine + H2O (R00177, EC 2.5.1.6). Catalysed by S-adenosylmethionine synthetase: LAB08_R56600.
  Nicotinate => Nicotinate D-ribonucleotide. Nicotinate D-ribonucleotide + Diphosphate + ADP + Orthophosphate <=> Nicotinate + 5-Phospho-alpha-D-ribose 1-diphosphate + ATP + H2O + H+ (R01724, EC 6.3.4.21). Catalysed by nicotinate phosphoribosyltransferase: pncB (LAB08_R05070).
  Cob(I)alamin => Cobamide coenzyme. ATP + Cob(I)alamin <=> Triphosphate + Cobamide coenzyme (R01492, EC 2.5.1.17). Catalysed by cob(I)alamin adenosyltransferase: LAB08_R48690; cob(I)alamin adenosyltransferase: cobO.
  Pyridoxine <=> Pyridoxine phosphate. ATP + Pyridoxine <=> ADP + Pyridoxine phosphate (R01909, EC 2.7.1.35). Catalysed by pyridoxine kinase: pdxY.
  3-(4-Hydroxyphenyl)pyruvate => Homogentisate. 3-(4-Hydroxyphenyl)pyruvate + Oxygen <=> Homogentisate + CO2 (R02521, EC 1.13.11.27). Catalysed by 4-hydroxyphenylpyruvate dioxygenase: hppD (LAB08_R26750).
  L-Cysteine => [Enzyme]-S-sulfanylcysteine. [Enzyme]-cysteine + L-Cysteine <=> [Enzyme]-S-sulfanylcysteine + L-Alanine (R07460, EC 2.8.1.7). Catalysed by cysteine desulfurase: LAB08_R09190, LAB08_R42650.
  Reduced FMN => Dimethylbenzimidazole. Reduced FMN + Oxygen <=> Dimethylbenzimidazole + D-Erythrose 4-phosphate + H2O (R09083, EC 1.13.11.79). Catalysed by 5,6-dimethylbenzimidazole synthase: bluB (LAB08_R44850).
  7,8-Dihydrobiopterin => Tetrahydrobiopterin. Tetrahydrobiopterin + NADP+ <=> 7,8-Dihydrobiopterin + NADPH + H+ (R11765, EC 1.5.1.3). Catalysed by dihydrofolate reductase: LAB08_R57490.
  THF-polyglutamate <=> THF-polyglutamate. ATP + THF-polyglutamate(n) + L-Glutamate <=> ADP + Orthophosphate + THF-polyglutamate(n+1) (R04241, EC 6.3.2.17). Catalysed by dihydrofolate synthase / folylpolyglutamate synthase: folC.

[Modules complete in this genome]
  Riboflavin biosynthesis, plants and bacteria, GTP => riboflavin/FMN/FAD (M00125)
  Tetrahydrofolate biosynthesis, GTP => THF (M00126)
  Adenine ribonucleotide biosynthesis, IMP => ADP,ATP (M00049)
  Pyrimidine ribonucleotide biosynthesis, UMP => UDP/UTP,CDP/CTP (M00052)
  NAD biosynthesis, aspartate => quinolinate => NAD (M00115)
  Ubiquinone biosynthesis, prokaryotes, chorismate (+ polyprenyl-PP) => ubiquinol (M00117)
  Glutathione biosynthesis, glutamate => glutathione (M00118)
  Pantothenate biosynthesis, valine/L-aspartate => pantothenate (M00119)
  Coenzyme A biosynthesis, pantothenate => CoA (M00120)
  Heme biosynthesis, plants and bacteria, glutamate => heme (M00121)
  Cobalamin biosynthesis, cobyrinate a,c-diamide => cobalamin (M00122)
  Biotin biosynthesis, pimeloyl-ACP/CoA => biotin (M00123)
  Pyridoxal phosphate biosynthesis, erythrose-4P => pyridoxal-P (M00124)
  Pimeloyl-ACP biosynthesis, BioC-BioH pathway, malonyl-ACP => pimeloyl-ACP (M00572)
  Siroheme biosynthesis, glutamyl-tRNA => siroheme (M00846)
  Lipoic acid biosynthesis, plants and bacteria, octanoyl-ACP => dihydrolipoyl-E2/H (M00881)
  Molybdenum cofactor biosynthesis, GTP => molybdenum cofactor (M00880)
